Phenylalanine metabolism in Enterococcus faecalis B4411
Subsystem of AGORA2 Enterococcus faecalis B4411, a genome-scale metabolic model of Enterococcus faecalis B4411, version 2.01. It holds 11 reactions and 14 genes.

1. 3-deoxy-D-arabino-heptulosonate 7-phosphate synthetase (DDPA), EC 4.1.2.15
   D-Erythrose 4-phosphate + H2O + Phosphoenolpyruvate -> 2-Dehydro-3-deoxy-D-arabino-heptonate 7-phosphate + phosphate  (cytosol)
   Genes: SQI_RS13400 and unknown genes

2. 3-dehydroquinate synthase (DHQS), EC 4.2.3.4
   2-Dehydro-3-deoxy-D-arabino-heptonate 7-phosphate -> 3-Dehydroquinate + phosphate  (cytosol)
   Genes: SQI_RS13405

3. 3-dehydroquinate dehydratase, irreversible (DHQTi), EC 4.2.1.10
   3-Dehydroquinate -> 3-Dehydroshikimate + H2O  (cytosol)
   Genes: SQI_RS14200

4. shikimate dehydrogenase (SHK3Dr), EC 1.1.1.25
   3-Dehydroshikimate + H+ + NADPH <-> NADP+ + Shikimate  (cytosol)
   Genes: SQI_RS13395

5. shikimate kinase (SHKK), EC 2.7.1.71
   ATP + Shikimate -> ADP + H+ + Shikimate 5-phosphate  (cytosol)
   Genes: 1157406.3.1906_1.peg

6. 3-phosphoshikimate 1-carboxyvinyltransferase (PSCVT), EC 2.5.1.19
   Phosphoenolpyruvate + Shikimate 5-phosphate <-> 5-O-(1-Carboxyvinyl)-3-phosphoshikimate + phosphate  (cytosol)
   Genes: 1157406.3.1905.peg

7. chorismate synthase (CHORS), EC 4.2.3.5
   5-O-(1-Carboxyvinyl)-3-phosphoshikimate -> chorismate + phosphate  (cytosol)
   Genes: 1157406.3.1903.peg

8. chorismate mutase (CHORM), EC 5.4.99.5
   chorismate -> Prephenate  (cytosol)
   Genes: 1157406.3.1424_10.peg or 1157406.3.23_10.peg or 1157406.3.569_10.peg

9. L-arogenate:2-oxoglutarate aminotransferase (LARGNAT), EC 2.6.1.57
   L-Arogenate + Oxaloacetate <-> L-aspartate + Prephenate  (cytosol)
   Genes: 1157406.3.1258_21.peg or 1157406.3.2614_21.peg or 1157406.3.484_21.peg

10. prephenate dehydratase (PPNDH), EC 4.2.1.51
   H+ + Prephenate -> CO2 + H2O + keto-phenylpyruvate  (cytosol)
   Genes: 1157406.3.1907_13.peg

11. Phenylalanine Transaminase (PHETA1), EC 2.6.1.1, 2.6.1.42, 2.6.1.5, 2.6.1.57, 2.6.1.58, 2.6.1.9
   2-Oxoglutarate + L-phenylalanine <-> L-glutamate + keto-phenylpyruvate  (cytosol)
   Genes: 1157406.3.1258_21.peg or 1157406.3.2614_21.peg or 1157406.3.484_21.peg